Pathway: Metabolic pathways - Candidatus Nitrohelix vancouverensis (part 4 of 4)
KEGG pathway nva01100
Organism: Candidatus Nitrohelix vancouverensis (Prokaryotes > Bacteria > Nitrospinota > Nitrohelix)
Projected from a reference pathway through KEGG orthologs, so not all of it need apply to this organism.
Only part of this genome's gene assignments is listed here.

[Further reactions]
* D-Glucose 1-phosphate <=> D-Glucose 6-phosphate (R08639, EC 5.4.2.2). Catalysed by phosphomannomutase / phosphoglucomutase: G3M78_06170.
* GDP-4-dehydro-6-deoxy-D-mannose <=> GDP-L-fucose. GDP-L-fucose + NADP+ <=> GDP-4-dehydro-6-deoxy-D-mannose + NADPH + H+ (R05692, EC 1.1.1.271). Catalysed by GDP-L-fucose synthase: G3M78_07655, G3M78_07955.
* Ubiquinone + NADH + H+ => Ubiquinol + NAD+. Ubiquinone + NADH + H+ + 4 H+ <=> Ubiquinol + NAD+ + 4 H+ (R11945, EC 7.1.1.2). Catalysed by NADH-quinone oxidoreductase subunit G: nuoG (G3M78_14860); NADH-quinone oxidoreductase subunit H: nuoH (G3M78_10045), nuoH (G3M78_14855); NADH-quinone oxidoreductase subunit K: nuoK (G3M78_10030), nuoK (G3M78_14840); NADH-quinone oxidoreductase subunit M: G3M78_14830.
* 2-Oxoadipate <=> Glutaryl-CoA. 2-Oxoadipate + CoA + NAD+ <=> Glutaryl-CoA + CO2 + NADH + H+ (R01933, EC 1.2.1.-). Catalysed by dihydrolipoyl dehydrogenase: lpdA, G3M78_11995.
* Retinol <=> Retinal. Retinol + NAD+ <=> Retinal + NADH + H+ (R02124, EC 1.1.1.1). Catalysed by alcohol dehydrogenase: G3M78_07620.
* CoA <=> Acyl-carrier protein. CoA + Apo-[acyl-carrier protein] <=> Adenosine 3',5'-bisphosphate + Acyl-carrier protein (R01625, EC 2.7.8.7). Catalysed by holo-[acyl-carrier protein] synthase: acpS (G3M78_08640).
* Pantetheine 4'-phosphate <=> Dephospho-CoA. Dephospho-CoA + H2O <=> Pantetheine 4'-phosphate + AMP (R03036, EC 3.6.1.9). Catalysed by nucleoside triphosphate diphosphatase: mazG (G3M78_13430).
* Acetoacetyl-CoA <=> Acetoacetate. ATP + Acetoacetate + CoA <=> AMP + Diphosphate + Acetoacetyl-CoA (R01357, EC 6.2.1.16). Catalysed by acetoacetyl-CoA synthetase: G3M78_02495.
* L-Glutamate <=> L-Glutamine. L-Glutamine + H2O <=> L-Glutamate + Ammonia (R00256, EC 3.5.1.2, 6.3.5.5). Catalysed by carbamoyl-phosphate synthase large subunit: carB; carbamoyl-phosphate synthase small subunit: carA; phosphoribosylformylglycinamidine synthase subunit PurQ / glutaminase: purQ.
* (4R)-4-Hydroxy-2-oxoglutarate <=> L-erythro-4-Hydroxyglutamate. L-erythro-4-Hydroxyglutamate + 2-Oxoglutarate <=> (4R)-4-Hydroxy-2-oxoglutarate + L-Glutamate (R05052, EC 2.6.1.1). Catalysed by aspartate aminotransferase: G3M78_05440.
* Glycine <=> L-2-Amino-3-oxobutanoic acid. Acetyl-CoA + Glycine <=> CoA + L-2-Amino-3-oxobutanoic acid (R00371, EC 2.3.1.29). Catalysed by glycine C-acetyltransferase: G3M78_11005.
* Glycine <=> L-Threonine. L-Threonine <=> Glycine + Acetaldehyde (R00751, EC 4.1.2.48). Catalysed by threonine aldolase: ltaE (G3M78_08550).
* Acetate <=> Acetyl adenylate. ATP + Acetate <=> Diphosphate + Acetyl adenylate (R00316, EC 6.2.1.1). Catalysed by acetyl-CoA synthetase: acs.
* Acetyl adenylate <=> Acetyl-CoA. Acetyl adenylate + CoA <=> AMP + Acetyl-CoA (R00236, EC 6.2.1.1). Catalysed by acetyl-CoA synthetase: acs.
* alpha-D-Ribose 1,2-cyclic phosphate 5-phosphate <=> D-Ribose 1,5-bisphosphate. alpha-D-Ribose 1,2-cyclic phosphate 5-phosphate + H2O <=> D-Ribose 1,5-bisphosphate (R10205, EC 3.1.4.55). Catalysed by phosphoribosyl 1,2-cyclic phosphate phosphodiesterase: G3M78_13710.
* Pyruvate <=> (R)-Lactate. (R)-Lactate + 2 Ferricytochrome c <=> Pyruvate + 2 Ferrocytochrome c + 2 H+ (R00197, EC 1.1.2.4). Catalysed by D-lactate dehydrogenase (cytochrome): G3M78_11325.
* Acetyl phosphate <=> Acetate. Acetyl phosphate + H2O <=> Acetate + Orthophosphate (R00317, EC 3.6.1.7). Catalysed by acylphosphatase: G3M78_05670.
* L-Cysteate <=> 3-Sulfopyruvate. L-Cysteate + 2-Oxoglutarate <=> 3-Sulfopyruvate + L-Glutamate (R02433, EC 2.6.1.1). Catalysed by aspartate aminotransferase: G3M78_05440.
* 3-Sulfinylpyruvate <=> 3-Sulfino-L-alanine. 3-Sulfino-L-alanine + 2-Oxoglutarate <=> 3-Sulfinylpyruvate + L-Glutamate (R02619, EC 2.6.1.1). Catalysed by aspartate aminotransferase: G3M78_05440.
* L-Cysteine + [Enzyme]-cysteine <=> [Enzyme]-S-sulfanylcysteine. [Enzyme]-cysteine + L-Cysteine <=> [Enzyme]-S-sulfanylcysteine + L-Alanine (R07460, EC 2.8.1.7). Catalysed by cysteine desulfurase: G3M78_09480, G3M78_11520.
* Mercaptopyruvate <=> L-Cysteine. L-Cysteine + 2-Oxoglutarate <=> Mercaptopyruvate + Glutamate (R00896, EC 2.6.1.1). Catalysed by aspartate aminotransferase: G3M78_05440.
* Phosphoenolpyruvate <=> Pyruvate. Nucleoside triphosphate + Pyruvate <=> NDP + Phosphoenolpyruvate (R02320, EC 2.7.1.40). Catalysed by pyruvate kinase: pyk.
* Oxaloacetate <=> L-Aspartate. L-Aspartate + H2O + Oxygen <=> Oxaloacetate + Ammonia + Hydrogen peroxide (R00357, EC 1.4.3.16). Catalysed by L-aspartate oxidase: nadB.
* Oxaloacetate <=> Pyruvate. Oxaloacetate + 2 Sodium cation <=> Pyruvate + CO2 + 2 Sodium cation (R12212, EC 7.2.4.2). Catalysed by oxaloacetate decarboxylase (Na+ extruding) subunit alpha: oadA (G3M78_05745); oxaloacetate decarboxylase (Na+ extruding) subunit gamma: G3M78_05735; carboxybiotin decarboxylase: G3M78_05740.
* L-Threonine O-3-phosphate <=> D-1-Aminopropan-2-ol O-phosphate. L-Threonine O-3-phosphate <=> D-1-Aminopropan-2-ol O-phosphate + CO2 (R06530, EC 4.1.1.81). Catalysed by threonine-phosphate decarboxylase: G3M78_14685.
* 2-Oxoglutarate <=> Succinyl-CoA. 2-Oxoglutarate + CoA + NAD+ <=> Succinyl-CoA + CO2 + NADH + H+ (R08549, EC 1.2.1.105). Catalysed by dihydrolipoyl dehydrogenase: lpdA, G3M78_11995.
* D-Glutamate <=> D-Glutamine. D-Glutamine + H2O <=> D-Glutamate + Ammonia (R01579, EC 3.5.1.2). Catalysed by phosphoribosylformylglycinamidine synthase subunit PurQ / glutaminase: purQ.
* Itaconate <=> Itaconyl-CoA. ATP + Itaconate + CoA <=> ADP + Orthophosphate + Itaconyl-CoA (R02404, EC 6.2.1.5). Catalysed by succinyl-CoA synthetase alpha subunit: sucD; succinyl-CoA synthetase beta subunit: sucC.
* GTP <=> GMP. GTP + H2O <=> GMP + Diphosphate (R00426, EC 3.6.1.9). Catalysed by nucleoside triphosphate diphosphatase: mazG.
* GTP <=> Guanosine 3'-diphosphate 5'-triphosphate. ATP + GTP <=> AMP + Guanosine 3'-diphosphate 5'-triphosphate (R00429, EC 2.7.6.5). Catalysed by GTP diphosphokinase / guanosine-3',5'-bis(diphosphate) 3'-diphosphatase: G3M78_13950.
* Guanosine 3',5'-bis(diphosphate) <=> GDP. Guanosine 3',5'-bis(diphosphate) + H2O <=> GDP + Diphosphate (R00336, EC 3.1.7.2). Catalysed by GTP diphosphokinase / guanosine-3',5'-bis(diphosphate) 3'-diphosphatase: G3M78_13950.
* GDP <=> GTP. GTP + Pyruvate <=> GDP + Phosphoenolpyruvate (R00430, EC 2.7.1.40). Catalysed by pyruvate kinase: pyk.
* GTP <=> 3',5'-Cyclic GMP. GTP <=> 3',5'-Cyclic GMP + Diphosphate (R00434, EC 4.6.1.1). Catalysed by adenylate cyclase: G3M78_01535.
* Xanthosine 5'-phosphate <=> Xanthosine. Xanthosine 5'-phosphate + H2O <=> Xanthosine + Orthophosphate (R02719, EC 3.1.3.5). Catalysed by 5'/3'-nucleotidase: surE.
* dGTP <=> dGMP. dGTP + H2O <=> dGMP + Diphosphate (R01855, EC 3.6.1.-). Catalysed by XTP/dITP diphosphohydrolase: rdgB (G3M78_10770).
* Deoxyguanosine <=> dGMP. dGMP + H2O <=> Deoxyguanosine + Orthophosphate (R01968, EC 3.1.3.5). Catalysed by 5'/3'-nucleotidase: surE.
* Tetrahydrofolate <=> 5,10-Methenyltetrahydrofolate. 5'-Phosphoribosylglycinamide + 5,10-Methenyltetrahydrofolate + H2O <=> 5'-Phosphoribosyl-N-formylglycinamide + Tetrahydrofolate (R04326, EC 2.1.2.2). Catalysed by phosphoribosylglycinamide formyltransferase 1: G3M78_13625.
* Thiosulfate <=> Sulfite. Thiosulfate + Cyanide ion <=> Sulfite + Thiocyanate (R01931, EC 2.8.1.1). Catalysed by thiosulfate sulfurtransferase: glpE (G3M78_03715).
* Adenosine <=> Adenine. Adenosine + Orthophosphate <=> Adenine + alpha-D-Ribose 1-phosphate (R01561, EC 2.4.2.1). Catalysed by purine-nucleoside/S-methyl-5'-thioadenosine phosphorylase / adenosine deaminase: pgeF.
* AMP <=> Adenine. AMP + Diphosphate <=> Adenine + 5-Phospho-alpha-D-ribose 1-diphosphate (R00190, EC 2.4.2.7). Catalysed by adenine phosphoribosyltransferase: G3M78_01650.
* ATP <=> AMP. ATP + H2O <=> AMP + Diphosphate (R00087, EC 3.6.1.9). Catalysed by nucleoside triphosphate diphosphatase: mazG.
* ATP <=> 3',5'-Cyclic AMP. ATP <=> 3',5'-Cyclic AMP + Diphosphate (R00089, EC 4.6.1.1). Catalysed by adenylate cyclase: G3M78_01535.
* dATP <=> dADP. dATP + Pyruvate <=> dADP + Phosphoenolpyruvate (R01138, EC 2.7.1.40). Catalysed by pyruvate kinase: pyk.
* dADP <=> dAMP. ATP + dAMP <=> ADP + dADP (R01547, EC 2.7.4.3). Catalysed by adenylate kinase: G3M78_02045.
* dAMP <=> Deoxyadenosine. dAMP + H2O <=> Deoxyadenosine + Orthophosphate (R02088, EC 3.1.3.5). Catalysed by 5'/3'-nucleotidase: surE.
* 1-(5'-Phosphoribosyl)-5-amino-4-imidazolecarboxamide <=> 5-Amino-4-imidazolecarboxyamide. 1-(5'-Phosphoribosyl)-5-amino-4-imidazolecarboxamide + Diphosphate <=> 5-Amino-4-imidazolecarboxyamide + 5-Phospho-alpha-D-ribose 1-diphosphate (R04378, EC 2.4.2.7). Catalysed by adenine phosphoribosyltransferase: G3M78_01650.
* 2-Oxobutanoate <=> Propanoyl-CoA. 2 Oxidized ferredoxin + 2-Oxobutanoate + CoA <=> 2 Reduced ferredoxin + Propanoyl-CoA + CO2 + 2 H+ (R01199, EC 1.2.7.1). Catalysed by pyruvate ferredoxin oxidoreductase alpha subunit: G3M78_05825, G3M78_08855; pyruvate ferredoxin oxidoreductase beta subunit: G3M78_05830, G3M78_08850; pyruvate ferredoxin oxidoreductase delta subunit: G3M78_05840; pyruvate ferredoxin oxidoreductase gamma subunit: G3M78_05835, G3M78_08845.
* beta-D-Glucose <=> beta-D-Glucose 6-phosphate. ATP + beta-D-Glucose <=> ADP + beta-D-Glucose 6-phosphate (R01600, EC 2.7.1.2). Catalysed by glucokinase: glk.
* CTP <=> CMP. CTP + H2O <=> CMP + Diphosphate (R00515, EC 3.6.1.9, 3.6.1.-). Catalysed by nucleoside triphosphate diphosphatase: mazG; nucleoside triphosphate pyrophosphatase: maf (G3M78_00535).
* CMP <=> Cytidine. CMP + H2O <=> Cytidine + Orthophosphate (R00511, EC 3.1.3.5). Catalysed by 5'/3'-nucleotidase: surE.
* dUDP <=> dUMP. ATP + dUMP <=> ADP + dUDP (R02098, EC 2.7.4.9). Catalysed by dTMP kinase: tmk.
* L-Lysine <=> (3S)-3,6-Diaminohexanoate (R00461, EC 5.4.3.2). Catalysed by lysine 2,3-aminomutase: G3M78_07045.
* Glutaconyl-1-CoA <=> Crotonoyl-CoA. Glutaconyl-1-CoA <=> Crotonoyl-CoA + CO2 (R03028, EC 1.3.8.6, 7.2.4.5). Catalysed by carboxybiotin decarboxylase: G3M78_05740.
* Chitobiose <=> N-Acetyl-D-glucosamine. Chitobiose + H2O <=> 2 N-Acetyl-D-glucosamine (R00022, EC 3.2.1.52). Catalysed by beta-N-acetylhexosaminidase: nagZ (G3M78_04165).
* Uroporphyrinogen I <=> Coproporphyrinogen I. Uroporphyrinogen I <=> Coproporphyrinogen I + 4 CO2 (R04972, EC 4.1.1.37). Catalysed by uroporphyrinogen decarboxylase: hemE.
* Hydroxyproline <=> L-1-Pyrroline-3-hydroxy-5-carboxylate. Hydroxyproline + NAD+ <=> L-1-Pyrroline-3-hydroxy-5-carboxylate + NADH + H+ (R03291, EC 1.5.1.2). Catalysed by pyrroline-5-carboxylate reductase: proC.
* Hydroxyproline <=> L-1-Pyrroline-3-hydroxy-5-carboxylate. Hydroxyproline + NADP+ <=> L-1-Pyrroline-3-hydroxy-5-carboxylate + NADPH + H+ (R03293, EC 1.5.1.2). Catalysed by pyrroline-5-carboxylate reductase: proC.
* alpha-D-Ribose 1-phosphate <=> D-Ribose 5-phosphate (R01057, EC 5.4.2.2). Catalysed by phosphomannomutase / phosphoglucomutase: G3M78_06170.
* UMP <=> UTP. UTP + H2O <=> UMP + Diphosphate (R00662, EC 3.6.1.9, 3.6.1.-). Catalysed by nucleoside triphosphate diphosphatase: mazG; nucleoside triphosphate pyrophosphatase: maf.
* UMP <=> Uridine. UMP + H2O <=> Uridine + Orthophosphate (R00963, EC 3.1.3.5). Catalysed by 5'/3'-nucleotidase: surE.
* UMP <=> Uracil. UMP + Diphosphate <=> Uracil + 5-Phospho-alpha-D-ribose 1-diphosphate (R00966, EC 2.4.2.9). Catalysed by pyrimidine operon attenuation protein / uracil phosphoribosyltransferase: pyrR (G3M78_11590).
* Thiamin diphosphate <=> Thiamin triphosphate. Thiamin diphosphate + ADP <=> Thiamin triphosphate + AMP (R11319, EC 2.7.4.3). Catalysed by adenylate kinase: G3M78_02045.
* Inositol 1-phosphate <=> myo-Inositol. Inositol 1-phosphate + H2O <=> myo-Inositol + Orthophosphate (R01185, EC 3.1.3.25). Catalysed by myo-inositol-1(or 4)-monophosphatase: G3M78_13185.
* 2-Polyprenyl-6-methoxy-1,4-benzoquinone <=> 2-Polyprenyl-3-methyl-6-methoxy-1,4-benzoquinone. 2-Polyprenyl-6-methoxy-1,4-benzoquinone + S-Adenosyl-L-methionine <=> 2-Polyprenyl-3-methyl-6-methoxy-1,4-benzoquinone + S-Adenosyl-L-homocysteine (R08774). Catalysed by demethylmenaquinone methyltransferase / 2-methoxy-6-polyprenyl-1,4-benzoquinol methylase: ubiE.
* Undecaprenyl-diphospho-N-acetylmuramoyl-L-alanyl-D-glutamyl-meso-2,6-diaminopimeloyl-D-alanyl-D-alanine <=> Undecaprenyl-diphospho-N-acetylmuramoyl-(N-acetylglucosamine)-L-alanyl-D-glutamyl-meso-2,6-diaminopimeloyl-D-alanyl-D-alanine. Undecaprenyl-diphospho-N-acetylmuramoyl-L-alanyl-D-glutamyl-meso-2,6-diaminopimeloyl-D-alanyl-D-alanine + UDP-N-acetyl-alpha-D-glucosamine <=> Undecaprenyl-diphospho-N-acetylmuramoyl-(N-acetylglucosamine)-L-alanyl-D-glutamyl-meso-2,6-diaminopimeloyl-D-alanyl-D-alanine + UDP (R05032, EC 2.4.1.227). Catalysed by UDP-N-acetylglucosamine--N-acetylmuramyl-(pentapeptide) pyrophosphoryl-undecaprenol N-acetylglucosamine transferase: murG (G3M78_14610).
* UDP-glucose <=> D-Glucose 1-phosphate. UDP-glucose + H2O <=> UMP + D-Glucose 1-phosphate (R00287, EC 3.6.1.9). Catalysed by nucleoside triphosphate diphosphatase: mazG.
* 2,5-Dioxopentanoate <=> 2-Oxoglutarate. 2,5-Dioxopentanoate + NAD+ + H2O <=> 2-Oxoglutarate + NADH + H+ (R11768, EC 1.2.1.-). Catalysed by alpha-ketoglutaric semialdehyde dehydrogenase: G3M78_03455.
* Nicotinate D-ribonucleotide <=> Deamino-NAD+. Deamino-NAD+ + H2O <=> AMP + Nicotinate D-ribonucleotide (R03004, EC 3.6.1.9). Catalysed by nucleoside triphosphate diphosphatase: mazG.
* Nicotinate D-ribonucleotide <=> Nicotinate D-ribonucleoside. Nicotinate D-ribonucleotide + H2O <=> Nicotinate D-ribonucleoside + Orthophosphate (R03346, EC 3.1.3.5). Catalysed by 5'/3'-nucleotidase: surE.
* NAD+ <=> NADP+. NADPH + NAD+ + H+ <=> NADP+ + NADH + H+ (R13176, EC 7.1.1.1). Catalysed by proton-translocating NAD(P)+ transhydrogenase subunit beta: pntB (G3M78_07445).
* dGDP <=> dGTP. dGTP + Pyruvate <=> dGDP + Phosphoenolpyruvate (R01858, EC 2.7.1.40). Catalysed by pyruvate kinase: pyk.
* dGDP <=> dGMP. ATP + dGMP <=> ADP + dGDP (R02090, EC 2.7.4.8). Catalysed by guanylate kinase: gmk.
* L-Alanine <=> Pyruvate. L-Alanine + NAD+ + H2O <=> Pyruvate + Ammonia + NADH + H+ (R00396, EC 1.4.1.1). Catalysed by alanine dehydrogenase: ald (G3M78_13120).
* L-Alanine <=> D-Alanine (R00401, EC 5.1.1.1). Catalysed by alanine racemase: alr (G3M78_12305).
* Indole <=> L-Tryptophan. L-Serine + Indole <=> L-Tryptophan + H2O (R00674, EC 4.2.1.20). Catalysed by tryptophan synthase beta chain: trpB.
* O-Phospho-L-serine <=> L-Cysteine. O-Phospho-L-serine + Hydrogen sulfide <=> L-Cysteine + Orthophosphate (R07274, EC 2.5.1.47). Catalysed by cysteine synthase: G3M78_02595, cysK.
* dTTP <=> dTMP. dTTP + H2O <=> dTMP + Diphosphate (R11323, EC 3.6.1.9, 3.6.1.-). Catalysed by nucleoside triphosphate diphosphatase: mazG; nucleoside triphosphate pyrophosphatase: maf.
* Thymidine <=> dTMP. dTMP + H2O <=> Thymidine + Orthophosphate (R01569, EC 3.1.3.5). Catalysed by 5'/3'-nucleotidase: surE.
* 7,8-Diaminononanoate <=> 8-Amino-7-(carboxyamino)nonanoate. 7,8-Diaminononanoate + CO2 <=> 8-Amino-7-(carboxyamino)nonanoate (R12933, EC 6.3.3.3). Catalysed by dethiobiotin synthetase: bioD.
* Biotin <=> Biotinyl-5'-AMP. ATP + Biotin <=> Diphosphate + Biotinyl-5'-AMP (R01074, EC 6.3.4.15). Catalysed by BirA family transcriptional regulator, biotin operon repressor / biotin---[acetyl-CoA-carboxylase] ligase: G3M78_09215.
* Biotinyl-5'-AMP <=> Holo-[carboxylase]. Biotinyl-5'-AMP + Apo-[carboxylase] <=> AMP + Holo-[carboxylase] (R05145, EC 6.3.4.15). Catalysed by BirA family transcriptional regulator, biotin operon repressor / biotin---[acetyl-CoA-carboxylase] ligase: G3M78_09215.
* HCO3- <=> CO2. HCO3- + H+ <=> CO2 + H2O (R10092, EC 4.2.1.1). Catalysed by carbonic anhydrase: G3M78_11450.
* 4a-Hydroxytetrahydrobiopterin <=> Dihydrobiopterin. 4a-Hydroxytetrahydrobiopterin <=> Dihydrobiopterin + H2O (R04734, EC 4.2.1.96). Catalysed by 4a-hydroxytetrahydrobiopterin dehydratase: G3M78_13170.
* Reduced FMN <=> Dimethylbenzimidazole. Reduced FMN + Oxygen <=> Dimethylbenzimidazole + D-Erythrose 4-phosphate + H2O (R09083, EC 1.13.11.79). Catalysed by 5,6-dimethylbenzimidazole synthase: bluB (G3M78_09525).
* Molybdoenzyme molybdenum cofactor <=> Guanylyl molybdenum cofactor. Molybdoenzyme molybdenum cofactor + GTP <=> Guanylyl molybdenum cofactor + Diphosphate (R11581, EC 2.7.7.77). Catalysed by molybdenum cofactor guanylyltransferase: mobB (G3M78_06375).
* Propanoate <=> Propanoyl-CoA. ATP + Propanoate + CoA <=> AMP + Diphosphate + Propanoyl-CoA (R00925, EC 6.2.1.1). Catalysed by acetyl-CoA synthetase: acs.
* myo-Inositol 4-phosphate <=> myo-Inositol. myo-Inositol 4-phosphate + H2O <=> myo-Inositol + Orthophosphate (R01186, EC 3.1.3.25). Catalysed by myo-inositol-1(or 4)-monophosphatase: G3M78_13185.
* 3,4-Dihydroxymandelaldehyde <=> 3,4-Dihydroxyphenylethyleneglycol. 3,4-Dihydroxyphenylethyleneglycol + NAD+ <=> 3,4-Dihydroxymandelaldehyde + NADH + H+ (R04880, EC 1.1.1.1). Catalysed by alcohol dehydrogenase: G3M78_07620.
* sn-Glycerol 3-phosphate <=> 1-Acyl-sn-glycerol 3-phosphate. Acyl phosphate + sn-Glycerol 3-phosphate <=> 1-Acyl-sn-glycerol 3-phosphate + Orthophosphate (R12241, EC 2.3.1.275). Catalysed by acyl phosphate:glycerol-3-phosphate acyltransferase: plsY (G3M78_14090).
* D-Glucose 6-phosphate <=> D-Glucose. ATP + D-Glucose <=> ADP + D-Glucose 6-phosphate (R00299, EC 2.7.1.2). Catalysed by glucokinase: glk.
* Cys-Gly <=> Glycine + L-Cysteine. Cys-Gly + H2O <=> L-Cysteine + Glycine (R00899, EC 3.4.11.1, 3.4.11.2). Catalysed by leucyl aminopeptidase: G3M78_03190; aminopeptidase N: G3M78_14375.
* R-S-Cysteinylglycine <=> S-Substituted L-cysteine. R-S-Cysteinylglycine + H2O <=> S-Substituted L-cysteine + Glycine (R04951, EC 3.4.11.1, 3.4.11.2). Catalysed by leucyl aminopeptidase: G3M78_03190; aminopeptidase N: G3M78_14375.
* Glutathione disulfide <=> Glutathione. Hydrogen peroxide + 2 Glutathione <=> Glutathione disulfide + 2 H2O (R00274, EC 1.11.1.9). Catalysed by glutathione peroxidase: G3M78_09815.
* L-Asparagine <=> L-Aspartate. ATP + L-Aspartate + L-Glutamine + H2O <=> AMP + Diphosphate + L-Asparagine + L-Glutamate (R00578, EC 6.3.5.4). Catalysed by asparagine synthase (glutamine-hydrolysing): asnB (G3M78_07870), asnB (G3M78_07880), asnB (G3M78_11070).
* ITP <=> IMP. ITP + H2O <=> IMP + Diphosphate (R00720, EC 3.6.1.66). Catalysed by XTP/dITP diphosphohydrolase: rdgB; nucleoside triphosphate diphosphatase: mazG.
* ITP <=> IDP. ATP + IDP <=> ADP + ITP (R00722, EC 2.7.4.6). Catalysed by nucleoside-diphosphate kinase: ndk.
* Ethanol <=> Acetaldehyde. Ethanol + NADP+ <=> Acetaldehyde + NADPH + H+ (R00746, EC 1.1.1.2). Catalysed by alcohol dehydrogenase (NADP+): G3M78_05690.
* Ethanol <=> Acetaldehyde. Ethanol + NAD+ <=> Acetaldehyde + NADH + H+ (R00754, EC 1.1.1.1). Catalysed by alcohol dehydrogenase: G3M78_07620.
* Deoxycytidine <=> dCMP. dCMP + H2O <=> Deoxycytidine + Orthophosphate (R01664, EC 3.1.3.5). Catalysed by 5'/3'-nucleotidase: surE.
* (R)-S-Lactoylglutathione <=> (R)-Lactate. (R)-S-Lactoylglutathione + H2O <=> Glutathione + (R)-Lactate (R01736, EC 3.1.2.6). Catalysed by hydroxyacylglutathione hydrolase: G3M78_13295.
* Nicotinamide-beta-riboside <=> Nicotinamide D-ribonucleotide. Nicotinamide D-ribonucleotide + H2O <=> Nicotinamide-beta-riboside + Orthophosphate (R02323, EC 3.1.3.5). Catalysed by 5'/3'-nucleotidase: surE.
* Nicotinamide D-ribonucleotide <=> NAD+. NAD+ + H2O <=> AMP + Nicotinamide D-ribonucleotide (R00103, EC 3.6.1.9). Catalysed by nucleoside triphosphate diphosphatase: mazG.
* Nicotinamide D-ribonucleotide <=> NAD+. ATP + Nicotinamide D-ribonucleotide <=> Diphosphate + NAD+ (R00137, EC 2.7.7.18). Catalysed by nicotinate-nucleotide adenylyltransferase: nadD.
* Deoxyuridine <=> dUMP. dUMP + H2O <=> Deoxyuridine + Orthophosphate (R02102, EC 3.1.3.5). Catalysed by 5'/3'-nucleotidase: surE.
* (R)-S-Lactoylglutathione <=> Methylglyoxal. (R)-S-Lactoylglutathione <=> Glutathione + Methylglyoxal (R02530, EC 4.4.1.5). Catalysed by lactoylglutathione lyase: G3M78_06175.
* UDP-N-acetylmuramoyl-L-alanine <=> UDP-N-acetylmuramoyl-L-alanyl-D-glutamate. ATP + UDP-N-acetylmuramoyl-L-alanine + D-Glutamate <=> ADP + Orthophosphate + UDP-N-acetylmuramoyl-L-alanyl-D-glutamate (R02783, EC 6.3.2.9). Catalysed by UDP-N-acetylmuramoylalanine--D-glutamate ligase: murD (G3M78_14600).
* MurAc(oyl-L-Ala-D-gamma-Glu-L-Lys-D-Ala-D-Ala)-diphospho-undecaprenol <=> Undecaprenyl-diphospho-N-acetylmuramoyl-(N-acetylglucosamine)-L-alanyl-gamma-D-glutamyl-L-lysyl-D-alanyl-D-alanine. MurAc(oyl-L-Ala-D-gamma-Glu-L-Lys-D-Ala-D-Ala)-diphospho-undecaprenol + UDP-N-acetyl-alpha-D-glucosamine <=> Undecaprenyl-diphospho-N-acetylmuramoyl-(N-acetylglucosamine)-L-alanyl-gamma-D-glutamyl-L-lysyl-D-alanyl-D-alanine + UDP (R05662, EC 2.4.1.227). Catalysed by UDP-N-acetylglucosamine--N-acetylmuramyl-(pentapeptide) pyrophosphoryl-undecaprenol N-acetylglucosamine transferase: murG.
* XTP <=> Xanthosine 5'-phosphate. XTP + H2O <=> Xanthosine 5'-phosphate + Diphosphate (R02720, EC 3.6.1.66). Catalysed by XTP/dITP diphosphohydrolase: rdgB.
* 3-Carboxy-cis,cis-muconate <=> 3,4-Dihydroxybenzoate. 3,4-Dihydroxybenzoate + Oxygen <=> 3-Carboxy-cis,cis-muconate (R01631, EC 1.13.11.3). Catalysed by protocatechuate 3,4-dioxygenase, beta subunit: G3M78_08335.
* 3'-AMP <=> Adenosine. 3'-AMP + H2O <=> Adenosine + Orthophosphate (R01562, EC 3.1.3.6). Catalysed by 5'/3'-nucleotidase: surE.
* 3'-UMP <=> Uridine. 3'-UMP + H2O <=> Uridine + Orthophosphate (R01877, EC 3.1.3.6). Catalysed by 5'/3'-nucleotidase: surE.
* Carbamate <=> Carbamoyl phosphate. ATP + Carbamate <=> ADP + Carbamoyl phosphate (R01395, EC 6.3.5.5). Catalysed by carbamoyl-phosphate synthase large subunit: carB; carbamoyl-phosphate synthase small subunit: carA.
* D-Allose 6-phosphate <=> D-Allulose 6-phosphate (R09030, EC 5.3.1.6). Catalysed by ribose 5-phosphate isomerase B: rpiB.
* Glutaminyl-tRNA <=> L-Glutamine. ATP + L-Glutamine + tRNA(Gln) <=> AMP + Diphosphate + Glutaminyl-tRNA (R03652, EC 6.1.1.18). Catalysed by glutaminyl-tRNA synthetase: G3M78_08115.
* Glutaminyl-tRNA <=> L-Glutamyl-tRNA(Gln). Glutaminyl-tRNA + L-Glutamate + Orthophosphate + ADP <=> L-Glutamyl-tRNA(Gln) + L-Glutamine + ATP + H2O (R03905, EC 6.3.5.7). Catalysed by aspartyl-tRNA(Asn)/glutamyl-tRNA(Gln) amidotransferase subunit A: G3M78_02585, gatA (G3M78_15095); aspartyl-tRNA(Asn)/glutamyl-tRNA(Gln) amidotransferase subunit B: gatB (G3M78_13475); aspartyl-tRNA(Asn)/glutamyl-tRNA(Gln) amidotransferase subunit C: gatC (G3M78_15090).
* 3'-CMP <=> Cytidine. 3'-CMP + H2O <=> Cytidine + Orthophosphate (R02370, EC 3.1.3.6). Catalysed by 5'/3'-nucleotidase: surE.
* 2-Aminoethylphosphonate <=> Phosphonoacetaldehyde. 2-Aminoethylphosphonate + Pyruvate <=> Phosphonoacetaldehyde + L-Alanine (R04152, EC 2.6.1.37). Catalysed by 2-aminoethylphosphonate-pyruvate transaminase: G3M78_03310.
* L-Selenomethionine <=> Selenomethionyl-tRNA(Met). ATP + L-Selenomethionine + tRNA(Met) <=> AMP + Diphosphate + Selenomethionyl-tRNA(Met) (R04773, EC 6.1.1.10). Catalysed by methionyl-tRNA synthetase: metG (G3M78_09120).
* Guanosine 3'-phosphate <=> Guanosine. Guanosine 3'-phosphate + H2O <=> Guanosine + Orthophosphate (R02148, EC 3.1.3.6). Catalysed by 5'/3'-nucleotidase: surE.
* trans-3-Chloroallyl aldehyde <=> trans-3-Chloro-2-propene-1-ol. trans-3-Chloro-2-propene-1-ol + NAD+ <=> trans-3-Chloroallyl aldehyde + NADH + H+ (R05233, EC 1.1.1.1). Catalysed by alcohol dehydrogenase: G3M78_07620.
* cis-3-Chloroallyl aldehyde <=> cis-3-Chloro-2-propene-1-ol. cis-3-Chloro-2-propene-1-ol + NAD+ <=> cis-3-Chloroallyl aldehyde + NADH + H+ (R05234, EC 1.1.1.1). Catalysed by alcohol dehydrogenase: G3M78_07620.
* L-Allothreonine <=> Glycine. L-Allothreonine <=> Glycine + Acetaldehyde (R06171, EC 4.1.2.48). Catalysed by threonine aldolase: ltaE.
* (S)-2-Aminobutanoate <=> 2-Oxobutanoate. (S)-2-Aminobutanoate + 2-Oxoglutarate <=> 2-Oxobutanoate + L-Glutamate (R10991, EC 2.6.1.42). Catalysed by branched-chain amino acid aminotransferase: G3M78_11025.
* H. pylori KDO2-lipid IVA <=> Stearoyl-KDO2-lipid IVA. Octadecanoyl-[acyl-carrier protein] + H. pylori KDO2-lipid IVA <=> Stearoyl-KDO2-lipid IVA + Acyl-carrier protein (R12193, EC 2.3.1.-). Catalysed by Kdo2-lipid IVA lauroyltransferase/acyltransferase: G3M78_08635.
* Acyl-[acyl-carrier protein] <=> Acyl phosphate. Acyl-[acyl-carrier protein] + Orthophosphate <=> Acyl phosphate + Acyl-carrier protein (R12240, EC 2.3.1.274). Catalysed by phosphate acyltransferase: plsX (G3M78_10845).

[Other genes on the map]
* atpF (G3M78_09085): F-type H+-transporting ATPase subunit b [K02109]
* atpE (G3M78_09090): F-type H+-transporting ATPase subunit c [K02110]
* atpD (G3M78_09065): F-type H+/Na+-transporting ATPase subunit beta [K02112; EC 7.1.2.2, 7.2.2.1]
* atpH (G3M78_09080): F-type H+-transporting ATPase subunit delta [K02113]
* atpG (G3M78_09070): F-type H+-transporting ATPase subunit gamma [K02115]
* waaC (G3M78_08505): lipopolysaccharide heptosyltransferase I [K02841; EC 2.4.99.23]
* waaF (G3M78_05370): lipopolysaccharide heptosyltransferase II [K02843; EC 2.4.99.24]
* G3M78_07290: glycosyltransferase family 4 protein [K02844; EC 2.4.1.-]
* G3M78_11985: quinol---cytochrome c reductase cytochrome b subunit, bacillus type [K03887; EC 7.1.1.8]
* G3M78_13155: quinol---cytochrome c reductase cytochrome b subunit, bacillus type [K03887; EC 7.1.1.8]
* mrdA (G3M78_13535): penicillin-binding protein 2 [K05515; EC 3.4.16.4]
* dacB (G3M78_00170): serine-type D-Ala-D-Ala carboxypeptidase/endopeptidase (penicillin-binding protein 4) [K07259; EC 3.4.16.4, 3.4.21.-]

[Modules complete in this genome]
* Lysine biosynthesis, DAP aminotransferase pathway, aspartate => lysine (M00527)
* Valine/isoleucine biosynthesis, pyruvate => valine / 2-oxobutanoate => isoleucine (M00019)
* Cysteine biosynthesis, serine => cysteine (M00021)
* Shikimate pathway, phosphoenolpyruvate + erythrose-4P => chorismate (M00022)
* Tryptophan biosynthesis, chorismate => tryptophan (M00023)
* Ornithine biosynthesis, glutamate => ornithine (M00028)
* Adenine ribonucleotide biosynthesis, IMP => ADP,ATP (M00049)
* Guanine ribonucleotide biosynthesis, IMP => GDP,GTP (M00050)
* Ectoine biosynthesis, aspartate => ectoine (M00033)
* NADH:quinone oxidoreductase, prokaryotes (M00144)
* Citrate cycle, first carbon oxidation, oxaloacetate => 2-oxoglutarate (M00010)
* Glycolysis, core module involving three-carbon compounds (M00002)
* Gluconeogenesis, oxaloacetate => fructose-6P (M00003)
* Glycolysis (Embden-Meyerhof pathway), glucose => pyruvate (M00001)
* Pentose phosphate pathway, non-oxidative phase, fructose-6P => ribose-5P (M00007)
* Proline biosynthesis, glutamate => proline (M00015)
* Coenzyme A biosynthesis, pantothenate => CoA (M00120)
* Assimilatory sulfate reduction, sulfate => H2S (M00176)
* UDP-Glc biosynthesis, Glc => UDP-Glc (M00549)
* F-type ATPase, prokaryotes and chloroplasts (M00157)
* Leucine biosynthesis, 2-oxoisovalerate => 2-oxoisocaproate (M00432)
* Pyruvate oxidation, pyruvate => acetyl-CoA (M00307)
* Phosphatidylethanolamine (PE) biosynthesis, PA => PS => PE (M00093)
* dTDP-L-Rha biosynthesis, Glc-1P => dTDP-L-Rha (M00793)
* Glycogen biosynthesis, glucose-1P => glycogen/starch (M00854)
* Molybdenum cofactor biosynthesis, GTP => molybdenum cofactor (M00880)
* UDP-GlcNAc biosynthesis, prokaryotes, Fru-6P => UDP-GlcNAc (M00909)
* PreQ1 biosynthesis, GTP => 7-Aminomethyl-7-deazaguanine (M00988)
* UDP-GlcA/GalA biosynthesis, UDP-Glc => UDP-GlcA => UDP-GalA (M00999)
* Ornithine-ammonia cycle (M00978)
* UDP-ManNAcA biosynthesis, UDP-GlcNAc => UDP-ManNAcA (M01014)
* GDP-Man biosynthesis, Fru-6P => GDP-Man (M01000)

[Related pathways]
* Glycolysis / Gluconeogenesis; Citrate cycle (TCA cycle); Pentose phosphate pathway; Pentose and glucuronate interconversions; Fructose and mannose metabolism; Galactose metabolism; Ascorbate and aldarate metabolism; Fatty acid biosynthesis; Fatty acid degradation; Ubiquinone and other terpenoid-quinone biosynthesis; Oxidative phosphorylation; Arginine biosynthesis; Purine metabolism; Pyrimidine metabolism; Alanine, aspartate and glutamate metabolism; Glycine, serine and threonine metabolism; Monobactam biosynthesis; Cysteine and methionine metabolism; Valine, leucine and isoleucine degradation; Valine, leucine and isoleucine biosynthesis; Lysine biosynthesis; Lysine degradation; Arginine and proline metabolism; Carbapenem biosynthesis; Histidine metabolism; Tyrosine metabolism; Phenylalanine metabolism; Benzoate degradation; Tryptophan metabolism; Phenylalanine, tyrosine and tryptophan biosynthesis; Novobiocin biosynthesis; Phenazine biosynthesis; beta-Alanine metabolism; Phosphonate and phosphinate metabolism; Selenocompound metabolism; Cyanoamino acid metabolism; D-Amino acid metabolism; Glutathione metabolism; Starch and sucrose metabolism; Amino sugar and nucleotide sugar metabolism; Streptomycin biosynthesis; Polyketide sugar unit biosynthesis; Acarbose and validamycin biosynthesis; Lipopolysaccharide biosynthesis; O-Antigen nucleotide sugar biosynthesis; O-Antigen repeat unit biosynthesis; Exopolysaccharide biosynthesis; Peptidoglycan biosynthesis; Teichoic acid biosynthesis; Glycerolipid metabolism; Inositol phosphate metabolism; Glycerophospholipid metabolism; Pyruvate metabolism; Chloroalkane and chloroalkene degradation; Naphthalene degradation; Aminobenzoate degradation; Glyoxylate and dicarboxylate metabolism; Propanoate metabolism; Butanoate metabolism; C5-Branched dibasic acid metabolism; One carbon pool by folate; Methane metabolism; Carbon fixation by Calvin cycle; Other carbon fixation pathways; Thiamine metabolism; Riboflavin metabolism; Vitamin B6 metabolism; Nicotinate and nicotinamide metabolism; Pantothenate and CoA biosynthesis; Biotin metabolism; Lipoic acid metabolism; Folate biosynthesis; Porphyrin metabolism; Terpenoid backbone biosynthesis; Carotenoid biosynthesis; Sesquiterpenoid and triterpenoid biosynthesis; Nitrogen metabolism; Sulfur metabolism; Biosynthesis of various antibiotics; Biosynthesis of various plant secondary metabolites
